One subsystem of iPfal18 (maureencarey/paradigm), a genome-scale metabolic model of Plasmodium falciparum 3D7: 95 reactions and 18 genes.
The model file names no subsystems; reactions are grouped by the subsystem or pathway that their identifiers have in BiGG, VMH, KEGG or MetaCyc, so a group may be only a fragment of its pathway.

- 4-Aminobutanoate [extracellular] + H+ [extracellular] ⇌ 4-Aminobutanoate [cytosol] + H+ [cytosol]. 4 aminobutyrate reversible transport in via proton symport, no gene assigned.
- Acetaldehyde [extracellular] ⇌ Acetaldehyde [cytosol]. Acetaldehyde reversible transport, no gene assigned.
- Acetate [extracellular] + H+ [extracellular] ⇌ Acetate [cytosol] + H+ [cytosol]. Acetate reversible transport via proton symport, no gene assigned.
- Choline C5H14NO [extracellular] ⇌ Choline C5H14NO [cytosol]. Choline uniport, encoded by GAT [PF3D7_1212500].
- Citrate [extracellular] + H+ [extracellular] ⇌ Citrate [cytosol] + H+ [cytosol]. Citrate reversible transport via symport, no gene assigned.
- CO2 [extracellular] ⇌ CO2 [cytosol]. CO2 transporter via diffusion, no gene assigned.
- H+ [extracellular] + D-Lactate [extracellular] ⇌ H+ [cytosol] + D-Lactate [cytosol]. D LACt2, no gene assigned.
- Fe2+ [extracellular] → Fe2+ [cytosol]. Iron  II  transport, encoded by ZIP1 [PF3D7_0609100].
- Formate [extracellular] ⇌ Formate [cytosol]. Formate transport via diffusion, no gene assigned.
- D-Glucosamine 6-phosphate [extracellular] ⇌ D-Glucosamine 6-phosphate [cytosol]. D glucosamine 6 phosphate reversible uniport, no gene assigned.
- D-Glucosamine [extracellular] ⇌ D-Glucosamine [cytosol]. Glucosamine transport (uniport), no gene assigned.
- Glycocholate [extracellular] + Bicarbonate [cytosol] ⇌ Glycocholate [cytosol] + Bicarbonate [extracellular]. Glycocholate transport via bicarbonate countertransport, no gene assigned.
- D-Glucose [extracellular] ⇌ D-Glucose [cytosol]. GLCt1r, encoded by HT1 [PF3D7_0204700].
- Glycerol [cytosol] ⇌ Glycerol [extracellular]. Glycerol transport via channel, encoded by AQP [PF3D7_1132800].
- Hydrogen peroxide [extracellular] ⇌ Hydrogen peroxide [cytosol]. Hydrogen peroxide transport via diffusion, no gene assigned.
- H2O [extracellular] ⇌ H2O [cytosol]. H2O transport via diffusion, encoded by AQP [PF3D7_1132800].
- Maltose C12H22O11 [extracellular] ⇌ Maltose C12H22O11 [cytosol]. Maltose transport (uniport), no gene assigned.
- Methylglyoxal [cytosol] → Methylglyoxal [extracellular]. Methylglyoxal transport (cytosol to extracellular), no gene assigned.
- Ammonium [extracellular] ⇌ Ammonium [cytosol]. Ammonia reversible transport, encoded by AQP [PF3D7_1132800].
- O2 [extracellular] ⇌ O2 [cytosol]. O2 transport  diffusion, no gene assigned.
- Octanoate (n-C8:0) [extracellular] ⇌ Octanoate (n-C8:0) [cytosol]. Octanoate transport via diffusion, no gene assigned.
- Ornithine [extracellular] → Ornithine [cytosol]. ORNtiDF, no gene assigned.
- Propionate (n-C3:0) [extracellular] → Propionate (n-C3:0) [cytosol]. PPAt, no gene assigned.
- H+ [extracellular] + Putrescine [extracellular] → H+ [cytosol] + Putrescine [cytosol]. Putrescine transport in via proton symport, reversible, no gene assigned.
- D-Sorbitol [extracellular] ⇌ D-Sorbitol [cytosol]. SBT Dt, no gene assigned.
- 2 Bicarbonate [cytosol] + Sulfate [extracellular] → 2 Bicarbonate [extracellular] + Sulfate [cytosol]. Sulfate transport via bicarbonate countertransport, no gene assigned.
- Sulfate [extracellular] → Sulfate [cytosol]. Sulfate irreversible uniport, no gene assigned.
- H+ [extracellular] + Spermidine [extracellular] → H+ [cytosol] + Spermidine [cytosol]. Spermidine transport, no gene assigned.
- H+ [extracellular] + Succinate [extracellular] ⇌ H+ [cytosol] + Succinate [cytosol]. Succinate transport via proton symport, no gene assigned.
- Tetradecanoate (n-C14:0) [extracellular] → Tetradecanoate (n-C14:0) [cytosol]. TTDCAt, no gene assigned.
- Urea CH4N2O [extracellular] ⇌ Urea CH4N2O [cytosol]. Urea transport via facilitate diffusion, no gene assigned.
- L-Alanine [extracellular] + H+ [extracellular] ⇌ L-Alanine [cytosol] + H+ [cytosol]. L alanine reversible transport via proton symport, encoded by AAT1 [PF3D7_0629500] or PF3D7_1208400 or ICM1 [PF3D7_1231400] or PF3D7_0209600 or GEP1 [PF3D7_0515500] or PF3D7_1132500.
- L-Alanine [extracellular] + L-Glutamine [cytosol] ⇌ L-Alanine [cytosol] + L-Glutamine [extracellular]. L-alanine/glutamine reversible exchange, encoded by AAT1 [PF3D7_0629500] or PF3D7_1208400 or ICM1 [PF3D7_1231400] or PF3D7_0209600 or GEP1 [PF3D7_0515500] or PF3D7_1132500.
- L-Alanine [extracellular] + Glycine [cytosol] ⇌ L-Alanine [cytosol] + Glycine [extracellular]. L-alanine/glycine reversible exchange, encoded by AAT1 [PF3D7_0629500] or PF3D7_1208400 or ICM1 [PF3D7_1231400] or PF3D7_0209600 or GEP1 [PF3D7_0515500] or PF3D7_1132500.
- L-Cysteine [cytosol] + Glycine [extracellular] ⇌ L-Cysteine [extracellular] + Glycine [cytosol]. CYSGLYexR, encoded by AAT1 [PF3D7_0629500] or PF3D7_1208400 or ICM1 [PF3D7_1231400] or PF3D7_0209600 or GEP1 [PF3D7_0515500] or PF3D7_1132500.
- L-Cysteine [extracellular] + L-Glutamine [cytosol] ⇌ L-Cysteine [cytosol] + L-Glutamine [extracellular]. L-cysteine/L-glutamine reversible exchanger, encoded by AAT1 [PF3D7_0629500] or PF3D7_1208400 or ICM1 [PF3D7_1231400] or PF3D7_0209600 or GEP1 [PF3D7_0515500] or PF3D7_1132500.
- L-Cysteine [extracellular] + H+ [extracellular] ⇌ L-Cysteine [cytosol] + H+ [cytosol]. L cysteine reversible transport via proton symport, encoded by AAT1 [PF3D7_0629500] or PF3D7_1208400 or ICM1 [PF3D7_1231400] or PF3D7_0209600 or GEP1 [PF3D7_0515500] or PF3D7_1132500.
- L-Glutamine [extracellular] + H+ [extracellular] ⇌ L-Glutamine [cytosol] + H+ [cytosol]. L glutamine reversible transport via proton symport, encoded by AAT1 [PF3D7_0629500] or PF3D7_1208400 or ICM1 [PF3D7_1231400] or PF3D7_0209600 or GEP1 [PF3D7_0515500] or PF3D7_1132500.
- L-Glutamine [cytosol] + L-Serine [extracellular] ⇌ L-Glutamine [extracellular] + L-Serine [cytosol]. L-Serine/Glutamine reversible exchange, encoded by AAT1 [PF3D7_0629500] or PF3D7_1208400 or ICM1 [PF3D7_1231400] or PF3D7_0209600 or GEP1 [PF3D7_0515500] or PF3D7_1132500.
- L-Glutamine [cytosol] + L-Threonine [extracellular] ⇌ L-Glutamine [extracellular] + L-Threonine [cytosol]. L-threonine/glycine reversible exchange, encoded by AAT1 [PF3D7_0629500] or PF3D7_1208400 or ICM1 [PF3D7_1231400] or PF3D7_0209600 or GEP1 [PF3D7_0515500] or PF3D7_1132500.
- Glycine [cytosol] + L-Threonine [extracellular] ⇌ Glycine [extracellular] + L-Threonine [cytosol]. L-threonine/glycine reversible exchange, encoded by AAT1 [PF3D7_0629500] or PF3D7_1208400 or ICM1 [PF3D7_1231400] or PF3D7_0209600 or GEP1 [PF3D7_0515500] or PF3D7_1132500.
- Glycine [extracellular] + H+ [extracellular] ⇌ Glycine [cytosol] + H+ [cytosol]. Glycine reversible transport via proton symport, encoded by AAT1 [PF3D7_0629500] or PF3D7_1208400 or ICM1 [PF3D7_1231400] or PF3D7_0209600 or GEP1 [PF3D7_0515500] or PF3D7_1132500.
- Glycine [cytosol] + L-Serine [extracellular] ⇌ Glycine [extracellular] + L-Serine [cytosol]. L-Serine/Glycine reversible exchange, encoded by AAT1 [PF3D7_0629500] or PF3D7_1208400 or ICM1 [PF3D7_1231400] or PF3D7_0209600 or GEP1 [PF3D7_0515500] or PF3D7_1132500.
- L Cystine C6H12N2O4S2 [extracellular] + L-Serine [cytosol] → L Cystine C6H12N2O4S2 [cytosol] + L-Serine [extracellular]. L-cystine/glycine exchanger (cystine in), encoded by AAT1 [PF3D7_0629500] or PF3D7_1208400 or ICM1 [PF3D7_1231400] or PF3D7_0209600 or GEP1 [PF3D7_0515500] or PF3D7_1132500.
- S-Adenosyl-L-methionine [extracellular] + H+ [extracellular] → S-Adenosyl-L-methionine [cytosol] + H+ [cytosol]. S adenosyl L methionine transport in via proton symport, encoded by AAT1 [PF3D7_0629500] or PF3D7_1208400 or ICM1 [PF3D7_1231400] or PF3D7_0209600 or GEP1 [PF3D7_0515500] or PF3D7_1132500.
- L-Arginine [extracellular] + H+ [extracellular] ⇌ L-Arginine [cytosol] + H+ [cytosol]. L arganine reversible transport via proton symport, encoded by AAT1 [PF3D7_0629500] or PF3D7_1208400 or ICM1 [PF3D7_1231400] or PF3D7_0209600 or GEP1 [PF3D7_0515500] or PF3D7_1132500.
- L Cystine C6H12N2O4S2 [extracellular] + L-Glutamate [cytosol] → L Cystine C6H12N2O4S2 [cytosol] + L-Glutamate [extracellular]. L-cystine/L-glutamate exchanger, encoded by AAT1 [PF3D7_0629500] or PF3D7_1208400 or ICM1 [PF3D7_1231400] or PF3D7_0209600 or GEP1 [PF3D7_0515500] or PF3D7_1132500.
- L-Leucine [cytosol] + L-Methionine [extracellular] → L-Leucine [extracellular] + L-Methionine [cytosol]. Methionine/Leucine exchange (Met in), encoded by AAT1 [PF3D7_0629500] or PF3D7_1208400 or ICM1 [PF3D7_1231400] or PF3D7_0209600 or GEP1 [PF3D7_0515500] or PF3D7_1132500.
- L-Isoleucine [extracellular] + L-Leucine [cytosol] ⇌ L-Isoleucine [cytosol] + L-Leucine [extracellular]. ILEt2r, encoded by AAT1 [PF3D7_0629500] or PF3D7_1208400 or ICM1 [PF3D7_1231400] or PF3D7_0209600 or GEP1 [PF3D7_0515500] or PF3D7_1132500.
- H+ [extracellular] + L-Methionine [extracellular] ⇌ H+ [cytosol] + L-Methionine [cytosol]. L methionine reversible transport via proton symport, encoded by AAT1 [PF3D7_0629500] or PF3D7_1208400 or ICM1 [PF3D7_1231400] or PF3D7_0209600 or GEP1 [PF3D7_0515500] or PF3D7_1132500.
- H+ [extracellular] + L-Proline [extracellular] ⇌ H+ [cytosol] + L-Proline [cytosol]. L proline reversible transport via proton symport, encoded by AAT1 [PF3D7_0629500] or PF3D7_1208400 or ICM1 [PF3D7_1231400] or PF3D7_0209600 or GEP1 [PF3D7_0515500] or PF3D7_1132500.
- Adenosine [extracellular] ⇌ Adenosine [cytosol]. Adenosine facilated transport in cytosol, encoded by NT4 [PF3D7_0103200] or NT2 [PF3D7_0824400] or NT1 [PF3D7_1347200] or NT3 [PF3D7_1469400].
- ATP C10H12N5O13P3 [cytosol] + CAMP C10H11N5O6P [cytosol] + H2O [cytosol] → ADP C10H12N5O10P2 [cytosol] + CAMP C10H11N5O6P [extracellular] + H+ [cytosol] + Phosphate [cytosol]. CAMP transport (ATP-dependent), encoded by NT4 [PF3D7_0103200] or NT2 [PF3D7_0824400] or NT1 [PF3D7_1347200] or NT3 [PF3D7_1469400].
- 3',5'-Cyclic GMP [cytosol] + ATP C10H12N5O13P3 [cytosol] + H2O [cytosol] → 3',5'-Cyclic GMP [extracellular] + ADP C10H12N5O10P2 [cytosol] + H+ [cytosol] + Phosphate [cytosol]. CGMP transport (ATP-dependent), encoded by NT4 [PF3D7_0103200] or NT2 [PF3D7_0824400] or NT1 [PF3D7_1347200] or NT3 [PF3D7_1469400].
- Deoxyadenosine [extracellular] ⇌ Deoxyadenosine [cytosol]. Deoxyadenosine transport via diffusion, encoded by NT4 [PF3D7_0103200] or NT2 [PF3D7_0824400] or NT1 [PF3D7_1347200] or NT3 [PF3D7_1469400].
- Deoxyguanosine [extracellular] ⇌ Deoxyguanosine [cytosol]. Deoyguanosine transport via diffusion, encoded by NT4 [PF3D7_0103200] or NT2 [PF3D7_0824400] or NT1 [PF3D7_1347200] or NT3 [PF3D7_1469400].
- Deoxyinosine [extracellular] ⇌ Deoxyinosine [cytosol]. Deoxyinosine transport via diffusion, encoded by NT4 [PF3D7_0103200] or NT2 [PF3D7_0824400] or NT1 [PF3D7_1347200] or NT3 [PF3D7_1469400].
- Guanosine [extracellular] ⇌ Guanosine [cytosol]. Guanosine facilated transport in cytosol, encoded by NT4 [PF3D7_0103200] or NT2 [PF3D7_0824400] or NT1 [PF3D7_1347200] or NT3 [PF3D7_1469400].
- Guanine [extracellular] ⇌ Guanine [cytosol]. Guanine transport, encoded by NT4 [PF3D7_0103200] or NT2 [PF3D7_0824400] or NT1 [PF3D7_1347200] or NT3 [PF3D7_1469400].
- Hypoxanthine [extracellular] ⇌ Hypoxanthine [cytosol]. Hypoxanthine transport, encoded by NT4 [PF3D7_0103200] or NT2 [PF3D7_0824400] or NT1 [PF3D7_1347200] or NT3 [PF3D7_1469400].
- Inosine [extracellular] ⇌ Inosine [cytosol]. Inosine transport (diffusion), encoded by NT4 [PF3D7_0103200] or NT2 [PF3D7_0824400] or NT1 [PF3D7_1347200] or NT3 [PF3D7_1469400].
- Adenosine 3',5'-bisphosphate [extracellular] ⇌ Adenosine 3',5'-bisphosphate [cytosol]. PAP reversible uniport, encoded by NT4 [PF3D7_0103200] or NT2 [PF3D7_0824400] or NT1 [PF3D7_1347200] or NT3 [PF3D7_1469400].
- Xanthine [extracellular] ⇌ Xanthine [cytosol]. Xanthine reversible transport, encoded by NT4 [PF3D7_0103200] or NT2 [PF3D7_0824400] or NT1 [PF3D7_1347200] or NT3 [PF3D7_1469400].
- Nicotinate [extracellular] → Nicotinate [cytosol]. NACUP, no gene assigned.
- H+ [extracellular] + (R)-Pantothenate [extracellular] ⇌ H+ [cytosol] + (R)-Pantothenate [cytosol]. Pantothenate reversible transport via proton symport, encoded by PF3D7_1104800.
- Pyridoxamine [extracellular] ⇌ Pyridoxamine [cytosol]. Pyridoxamine transport via diffusion, no gene assigned.
- Pyridoxine [extracellular] ⇌ Pyridoxine [cytosol]. Pyridoxine transport via diffusion, no gene assigned.
- Pyridoxal [extracellular] ⇌ Pyridoxal [cytosol]. Pyridoxal transport via diffusion, no gene assigned.
- H+ [cytosol] + Thiamin [extracellular] ⇌ H+ [extracellular] + Thiamin [cytosol]. Thiamine transport in via proton  antiport, no gene assigned.
- Nicotinamide [extracellular] → Nicotinamide [cytosol]. EX nicotinamide2, no gene assigned.
- Hexadecanoate (n-C16:0) [extracellular] ⇌ Hexadecanoate (n-C16:0) [cytosol]. HDCAtr, no gene assigned.
- Hexadecenoate (n-C16:1) [extracellular] ⇌ Hexadecenoate (n-C16:1) [cytosol]. HDCEAtr, no gene assigned.
- Hexacosanoate n C260 C26H51O2 [extracellular] ⇌ Hexacosanoate n C260 C26H51O2 [cytosol]. Fatty acid transport via diffusion, no gene assigned.
- Octadecanoate (n-C18:0) [extracellular] ⇌ Octadecanoate (n-C18:0) [cytosol]. OCDCAtr, no gene assigned.
- Octadecenoate (n-C18:1) [extracellular] ⇌ Octadecenoate (n-C18:1) [cytosol]. OCDCEAtr, no gene assigned.
- ATP C10H12N5O13P3 [cytosol] + Chsterol c [cytosol] + H2O [cytosol] ⇌ ADP C10H12N5O10P2 [cytosol] + Chsterol c [extracellular] + H+ [cytosol] + Phosphate [cytosol]. Cholesterol efflux (ATP depedent), no gene assigned.
- Sn-Glycero-3-phosphocholine [extracellular] ⇌ Sn-Glycero-3-phosphocholine [cytosol]. g3pc_t, no gene assigned.
- Sn-Glycero-3-phospho-1-inositol [extracellular] ⇌ Sn-Glycero-3-phospho-1-inositol [cytosol]. g3pi_t, no gene assigned.
- Adenine [extracellular] ⇌ Adenine [cytosol]. Adenine transport via diffusion, encoded by NT4 [PF3D7_0103200] or NT2 [PF3D7_0824400] or NT1 [PF3D7_1347200] or NT3 [PF3D7_1469400].
- L-Prolinylglycine [cytosol] ⇌ L-Prolinylglycine [extracellular]. progly_t, no gene assigned.
- Oxidized glutathione [extracellular] → Oxidized glutathione [cytosol]. Oxidized glutathione irreversible uniport, no gene assigned.
- Reduced glutathione [extracellular] → Reduced glutathione [cytosol]. GTHRDti, no gene assigned.
- H+ [cytosol] + Pyruvate [cytosol] → H+ [extracellular] + Pyruvate [extracellular]. PYRt2r, no gene assigned.
- D-Fructose [extracellular] ⇌ D-Fructose [cytosol]. D-fructose transport in via uniport, encoded by HT1 [PF3D7_0204700].
- D-Mannose [extracellular] ⇌ D-Mannose [cytosol]. Mannose transport (uniport), encoded by HT1 [PF3D7_0204700].
- Phosphate [extracellular] ⇌ Phosphate [cytosol]. Phosphate reversible transport via symport, encoded by PiT [PF3D7_1340900].
- 5,10-Methylenetetrahydrofolate [extracellular] ⇌ 5,10-Methylenetetrahydrofolate [cytosol]. MLTHFt, encoded by FT1 [PF3D7_0828600] or FT2 [PF3D7_1116500].
- Superoxide anion [cytosol] → Superoxide anion [extracellular]. Superoxide anion transport via diffusion (extracellular), no gene assigned.
- ADPribose C15H21N5O14P2 [extracellular] → ADPribose C15H21N5O14P2 [cytosol]. ADPribose transport, no gene assigned.
- 2-Oxoglutarate [cytosol] + L-Malate [extracellular] ⇌ 2-Oxoglutarate [extracellular] + L-Malate [cytosol]. Alpha ketoglutaratemalate transporter, no gene assigned.
- 2-Oxoglutarate [extracellular] + H+ [extracellular] ⇌ 2-Oxoglutarate [cytosol] + H+ [cytosol]. 2 oxoglutarate reversible transport via symport, no gene assigned.
- 2 Bicarbonate [cytosol] + Oxalate [extracellular] → 2 Bicarbonate [extracellular] + Oxalate [cytosol]. Oxalate transport via bicarbonate countertransport, no gene assigned.
- Oxalate [cytosol] + 2 Sulfate [extracellular] → Oxalate [extracellular] + 2 Sulfate [cytosol]. Sulfate transport via oxalate countertransport (2:1), no gene assigned.
- L-Arginine [extracellular] + L-Lysine [cytosol] → L-Arginine [cytosol] + L-Lysine [extracellular]. Arginine/Lysine exchanger (Arg in), encoded by AAT1 [PF3D7_0629500] or PF3D7_1208400 or ICM1 [PF3D7_1231400] or PF3D7_0209600 or GEP1 [PF3D7_0515500] or PF3D7_1132500.
- H+ [extracellular] + L-Lysine [extracellular] ⇌ H+ [cytosol] + L-Lysine [cytosol]. L lysine reversible transport via proton symport, encoded by AAT1 [PF3D7_0629500] or PF3D7_1208400 or ICM1 [PF3D7_1231400] or PF3D7_0209600 or GEP1 [PF3D7_0515500] or PF3D7_1132500.

Subsystem: Transport, extracellular